One subsystem of AGORA2 Klebsiella pneumoniae subsp pneumoniae KPNIH16, a genome-scale metabolic model of Klebsiella pneumoniae subsp pneumoniae KPNIH16, version 2.01: 3 reactions and 11 genes.
Reactions are grouped by the subsystem they have in other AGORA2 strains.

- Geranyl diphosphate + Water ⇌ (3R)-Linalool + Diphosphate in the cytoplasm. geranyl-diphosphate diphosphate-lyase [(3R)-linalool-forming], encoded by KPNIH16_RS06625 or WP_002898432.1.
- Water + Nicotinamide adenine dinucleotide + trans-Citral ⇌ Geranic acid + 2 proton + Nicotinamide adenine dinucleotide - reduced in the cytoplasm. geranial:NAD+ oxidoreductase, encoded by KPNIH16_RS17385 or KPNIH16_RS08685 or WP_002905425.1 or WP_002920570.1 or WP_002913227.1.
- 3-Hydroxy-5-methylhex-4-enoyl-CoA + Nicotinamide adenine dinucleotide ⇌ 5-Methyl-3-oxo-4-hexenoyl-CoA + proton + Nicotinamide adenine dinucleotide - reduced in the cytoplasm. 3-hydroxy-5-methylhex-4-enoyl-CoA:NAD+ oxidoreductase, encoded by KPNIH16_RS11560 or WP_071526697.1 or KPNIH16_RS05875 or KPNIH16_RS26520.

Genes: KPNIH16_RS06625, WP_002898432.1, KPNIH16_RS17385, KPNIH16_RS08685, WP_002905425.1, WP_002920570.1, WP_002913227.1, KPNIH16_RS11560, WP_071526697.1, KPNIH16_RS05875, KPNIH16_RS26520

Subsystem: Geraniol degradation